Membrane Lipid Metabolism in an organism or community that the file does not name
Subsystem of SRR9220337.asm1 (Gibbons-Lab/2021_microbiome_course_data), a genome-scale metabolic model of an organism or community that the file does not name. It holds 57 reactions and 25 genes.
The model file names no subsystems; reactions are grouped by the subsystem or pathway that their identifiers have in BiGG, VMH, KEGG or MetaCyc, so a group may be only a fragment of its pathway.

reaction | equation | compartment | EC | gene rule | PMID
Acyl-CoA dehydrogenase (octadecanoyl-CoA) | FAD + Stearoyl-CoA (n-C18:0CoA) ⇌ FADH2 + Trans-Octadec-2-enoyl-CoA | cytosol | - | k141_624_24 or k141_663_29 | -
3-cis-2-trans-enoyl-CoA isomerase | Octadecenoyl-CoA (n-C18:1CoA) ⇌ Trans-Octadec-2-enoyl-CoA | cytosol | 5.3.3.8 | k141_558_74 or k141_624_21 or k141_647_5 or k141_815_8 or k141_815_9 | -
3-hydroxyacyl-CoA dehydratase (3-hydroxyoctadecanoyl-CoA) | (S)-3-Hydroxyoctadecanoyl-CoA ⇌ H2O + Trans-Octadec-2-enoyl-CoA | cytosol | 4.2.1.134, 4.2.1.17 | k141_466_160 or k141_558_74 or k141_624_21 or k141_647_5 or k141_815_8 or k141_815_9 | -
3-cis-2-trans-enoyl-CoA isomerase | Tetradecenoyl-CoA (n-C14:1CoA) ⇌ Trans-Tetradec-2-enoyl-CoA | cytosol | 5.3.3.8 | k141_558_74 or k141_624_21 or k141_647_5 or k141_815_8 or k141_815_9 | -
Acyl-CoA dehydrogenase (tetradecanoyl-CoA) | FAD + Tetradecanoyl-CoA (n-C14:0CoA) ⇌ FADH2 + Trans-Tetradec-2-enoyl-CoA | cytosol | 1.3.3.6, 1.3.8.7, 1.3.8.8, 1.3.8.9, 1.3.99.-, 1.3.99.3 | k141_624_24 or k141_663_29 | -
3-hydroxyacyl-CoA dehydratase (3-hydroxytetradecanoyl-CoA) | (S)-3-Hydroxytetradecanoyl-CoA ⇌ H2O + Trans-Tetradec-2-enoyl-CoA | cytosol | 4.2.1.17, 4.2.1.74 | k141_466_160 or k141_558_74 or k141_624_21 or k141_647_5 or k141_815_7 or k141_815_8 or k141_815_9 | -
3-cis-2-trans-enoyl-CoA isomerase | Hexadecenoyl-CoA (n-C16:1CoA) ⇌ Trans-Hexadec-2-enoyl-CoA | cytosol | 5.3.3.8 | k141_558_74 or k141_624_21 or k141_647_5 or k141_815_8 or k141_815_9 | -
Acyl-CoA dehydrogenase (hexadecanoyl-CoA) | FAD + Palmitoyl-CoA (n-C16:0CoA) ⇌ FADH2 + Trans-Hexadec-2-enoyl-CoA | cytosol | 1.3.3.6, 1.3.8.7, 1.3.8.8, 1.3.8.9, 1.3.99.-, 1.3.99.3 | k141_624_24 or k141_663_29 | -
3-hydroxyacyl-CoA dehydratase (3-hydroxyhexadecanoyl-CoA) | (S)-3-Hydroxyhexadecanoyl-CoA ⇌ H2O + Trans-Hexadec-2-enoyl-CoA | cytosol | 4.2.1.17, 4.2.1.74 | k141_466_160 or k141_558_74 or k141_624_21 or k141_647_5 or k141_815_8 or k141_815_9 | -
3-ketoacyl-CoA thiolase | 3-Oxododecanoyl-CoA + CoA → Acetyl-CoA + Decanoyl-CoA (n-C10:0CoA) | cytosol | - | k141_466_161 or k141_466_47 or k141_647_6 | -
Acetyl-CoA C-acetyltransferase | 2 Acetyl-CoA ⇌ Acetoacetyl-CoA + CoA | cytosol | 2.3.1.9 | k141_466_161 or k141_466_47 or k141_551_81 or k141_647_6 or k141_815_5 | -
3-hydroxyacyl-CoA dehydrogenase (acetoacetyl-CoA) | Acetoacetyl-CoA + H+ + NADH ⇌ (S)-3-Hydroxybutanoyl-CoA + NAD+ | cytosol | 1.1.1.35 | k141_466_160 or k141_647_5 or k141_815_7 | -
3-hydroxyacyl-CoA dehydratase (3-hydroxybutanoyl-CoA) | (S)-3-Hydroxybutanoyl-CoA ⇌ Crotonoyl-CoA + H2O | cytosol | 4.2.1.150, 4.2.1.17, 4.2.1.55 | k141_466_160 or k141_558_74 or k141_624_21 or k141_647_5 or k141_815_8 or k141_815_9 | -
Acyl-CoA dehydrogenase (butanoyl-CoA) | Crotonoyl-CoA + FADH2 → Butanoyl-CoA + FAD | cytosol | - | k141_114_5 or k141_685_3 | -
Acetyl-CoA C-acyltransferase (butanoyl-CoA) (r) | Acetyl-CoA + Butanoyl-CoA ⇌ 3-Oxohexanoyl-CoA + CoA | cytosol | 2.3.1.16, 2.3.1.9 | k141_466_161 or k141_466_47 or k141_551_81 or k141_647_6 | -
3-ketoacyl-CoA thiolase | 3-Oxohexanoyl-CoA + CoA → Acetyl-CoA + Butanoyl-CoA | cytosol | - | k141_466_161 or k141_466_47 or k141_647_6 | -
Acetyl-CoA C-acyltransferase (hexanoyl-CoA) (r) | Acetyl-CoA + Hexanoyl-CoA (n-C6:0CoA) ⇌ 3-Oxooctanoyl-CoA + CoA | cytosol | 2.3.1.9 | k141_466_161 or k141_466_47 or k141_551_81 or k141_647_6 | -
3-ketoacyl-CoA thiolase | 3-Oxooctanoyl-CoA + CoA → Acetyl-CoA + Hexanoyl-CoA (n-C6:0CoA) | cytosol | - | k141_466_161 or k141_466_47 or k141_647_6 | -
Acetyl-CoA C-acyltransferase (octanoyl-CoA) (r) | Acetyl-CoA + Octanoyl-CoA (n-C8:0CoA) ⇌ 3-Oxodecanoyl-CoA + CoA | cytosol | 2.3.1.16, 2.3.1.9 | k141_466_161 or k141_466_47 or k141_551_81 or k141_647_6 | -
3-ketoacyl-CoA thiolase | 3-Oxodecanoyl-CoA + CoA → Acetyl-CoA + Octanoyl-CoA (n-C8:0CoA) | cytosol | - | k141_466_161 or k141_466_47 or k141_647_6 | -
Acetyl-CoA C-acyltransferase (decanoyl-CoA) (r) | Acetyl-CoA + Decanoyl-CoA (n-C10:0CoA) ⇌ 3-Oxododecanoyl-CoA + CoA | cytosol | 2.3.1.9 | k141_466_161 or k141_466_47 or k141_551_81 or k141_647_6 | -
3-hydroxyacyl-CoA dehydrogenase (3-oxododecanoyl-CoA) | 3-Oxododecanoyl-CoA + H+ + NADH ⇌ (S)-3-Hydroxydodecanoyl-CoA + NAD+ | cytosol | 1.1.1.211, 1.1.1.35 | k141_466_160 or k141_647_5 or k141_815_7 | -
3-hydroxyacyl-CoA dehydratase (3-hydroxydodecanoyl-CoA) | (S)-3-Hydroxydodecanoyl-CoA ⇌ Trans-Dodec-2-enoyl-CoA + H2O | cytosol | 4.2.1.17, 4.2.1.74 | k141_466_160 or k141_558_74 or k141_624_21 or k141_647_5 or k141_815_7 or k141_815_8 or k141_815_9 | -
Acyl-CoA dehydrogenase (dodecanoyl-CoA) | Dodecanoyl-CoA (n-C12:0CoA) + FAD ⇌ Trans-Dodec-2-enoyl-CoA + FADH2 | cytosol | 1.3.3.6, 1.3.8.7, 1.3.8.8, 1.3.99.-, 1.3.99.3 | k141_624_24 or k141_663_29 | -
3-hydroxyacyl-CoA dehydrogenase (3-oxododecanoyl-CoA) | (S)-3-Hydroxydodecanoyl-CoA + NAD+ → 3-Oxododecanoyl-CoA + H+ + NADH | cytosol | 1.1.1.211, 1.1.1.35 | k141_466_160 or k141_647_5 or k141_687_39 | -
Acetyl-CoA C-acyltransferase (dodecanoyl-CoA) (r) | Acetyl-CoA + Dodecanoyl-CoA (n-C12:0CoA) ⇌ 3-Oxotetradecanoyl-CoA + CoA | cytosol | 2.3.1.16, 2.3.1.9 | k141_466_161 or k141_466_47 or k141_551_81 or k141_647_6 | -
3-ketoacyl-CoA thiolase | 3-Oxotetradecanoyl-CoA + CoA → Acetyl-CoA + Dodecanoyl-CoA (n-C12:0CoA) | cytosol | - | k141_466_161 or k141_466_47 or k141_647_6 | -
Acetyl-CoA C-acyltransferase (tetradecanoyl-CoA) (r) | Acetyl-CoA + Tetradecanoyl-CoA (n-C14:0CoA) ⇌ 3-Oxohexadecanoyl-CoA + CoA | cytosol | 2.3.1.155, 2.3.1.16, 2.3.1.9 | k141_466_161 or k141_466_47 or k141_551_81 or k141_647_6 | -
3-ketoacyl-CoA thiolase | 3-Oxohexadecanoyl-CoA + CoA → Acetyl-CoA + Tetradecanoyl-CoA (n-C14:0CoA) | cytosol | - | k141_466_161 or k141_466_47 or k141_647_6 | -
Acetyl-CoA acyltransferase (hexadecanoyl-CoA), (r) | 3-Oxooctadecanoyl-CoA + CoA ⇌ Acetyl-CoA + Palmitoyl-CoA (n-C16:0CoA) | cytosol | - | k141_466_161 or k141_466_47 or k141_551_81 or k141_647_6 | -
Acetyl-CoA carboxylase | Acetyl-CoA + ATP + Bicarbonate → ADP + H+ + Malonyl CoA + Phosphate | cytosol | 6.4.1.2 | k141_289_18 or k141_289_19 or k141_466_136 or k141_624_165 or (k141_289_18 and k141_289_19) or (k141_289_18 and k141_466_136) or (k141_289_18 and k141_624_165) or (k141_289_18 and k141_289_19 and k141_466_136 and k141_624_165) | -
Malonyl-CoA-ACP transacylase | Acyl carrier protein + Malonyl CoA ⇌ CoA + Malonyl-[acyl-carrier protein] | cytosol | 2.3.1.-, 2.3.1.0, 2.3.1.39, 2.3.1.85, 2.3.1.86 | k141_287_1 or k141_722_44 or (k141_722_42 and k141_722_44) | -
Acetyl-CoA:oxalate CoA-transferase | Acetyl-CoA + Oxalate ⇌ Acetate + Oxalyl-CoA | cytosol | - | k141_466_249 | -
Acetyl-CoA C-acyltransferase (3-oxovaleryl-CoA) | Acetyl-CoA + Propanoyl-CoA ⇌ 3-Ocopentanoyl-CoA + CoA | cytosol | - | k141_466_47 or k141_551_81 or k141_647_6 | -
3-hydroxyacyl-CoA dehydrogenase (3-hydroxyacyl-CoA dehydrogenase (3-oxovaleryl-CoA)) | 3-Ocopentanoyl-CoA + H+ + NADH ⇌ 3-Hydroxypentoyl-CoA + NAD+ | cytosol | - | k141_647_5 or k141_687_39 or k141_815_7 | -
3-hydroxyacyl-CoA dehydratase (3-hydroxypentanoyl-CoA) | 3-Hydroxypentoyl-CoA ⇌ H2O + Pent-2-enoyl-CoA | cytosol | - | k141_558_74 or k141_624_21 or k141_647_5 or k141_815_8 or k141_815_9 | -
3-hydroxyacyl-CoA dehydrogenase (3-oxohexadecanoyl-CoA) | 3-Oxohexadecanoyl-CoA + H+ + NADH ⇌ (S)-3-Hydroxyhexadecanoyl-CoA + NAD+ | cytosol | 1.1.1.211, 1.1.1.35 | k141_466_160 or k141_647_5 or k141_815_7 | -
3-hydroxyacyl-CoA dehydrogenase (3-oxohexadecanoyl-CoA) | (S)-3-Hydroxyhexadecanoyl-CoA + NAD+ → 3-Oxohexadecanoyl-CoA + H+ + NADH | cytosol | 1.1.1.211, 1.1.1.35 | k141_466_160 or k141_647_5 or k141_687_39 | -
3-hydroxyacyl-CoA dehydrogenase (3-oxotetradecanoyl-CoA) | 3-Oxotetradecanoyl-CoA + H+ + NADH ⇌ (S)-3-Hydroxytetradecanoyl-CoA + NAD+ | cytosol | 1.1.1.211, 1.1.1.35 | k141_466_160 or k141_647_5 or k141_815_7 | -
3-hydroxyacyl-CoA dehydrogenase (3-oxotetradecanoyl-CoA) | (S)-3-Hydroxytetradecanoyl-CoA + NAD+ → 3-Oxotetradecanoyl-CoA + H+ + NADH | cytosol | 1.1.1.211, 1.1.1.35 | k141_466_160 or k141_647_5 or k141_687_39 | -
Acyl-CoA dehydrogenase (octanoyl-CoA) | FAD + Octanoyl-CoA (n-C8:0CoA) ⇌ FADH2 + Trans-Oct-2-enoyl-CoA | cytosol | 1.3.3.6, 1.3.8.7, 1.3.8.8, 1.3.99.-, 1.3.99.3 | k141_624_24 or k141_663_29 | -
3-hydroxyacyl-CoA dehydratase (3-hydroxyoctanoyl-CoA) | (S)-3-Hydroxyoctanoyl-CoA ⇌ H2O + Trans-Oct-2-enoyl-CoA | cytosol | 4.2.1.17, 4.2.1.74 | k141_466_160 or k141_558_74 or k141_624_21 or k141_647_5 or k141_815_7 or k141_815_8 or k141_815_9 | -
3-hydroxyacyl-CoA dehydrogenase (3-oxodecanoyl-CoA) | 3-Oxodecanoyl-CoA + H+ + NADH ⇌ (S)-3-Hydroxydecanoyl-CoA + NAD+ | cytosol | 1.1.1.211, 1.1.1.35 | k141_466_160 or k141_647_5 or k141_815_7 | -
3-hydroxyacyl-CoA dehydratase (3-hydroxydecanoyl-CoA) | (S)-3-Hydroxydecanoyl-CoA ⇌ Trans-Dec-2-enoyl-CoA + H2O | cytosol | 4.2.1.17, 4.2.1.74 | k141_466_160 or k141_558_74 or k141_624_21 or k141_647_5 or k141_815_7 or k141_815_8 or k141_815_9 | -
Acyl-CoA dehydrogenase (decanoyl-CoA) | Decanoyl-CoA (n-C10:0CoA) + FAD ⇌ Trans-Dec-2-enoyl-CoA + FADH2 | cytosol | 1.3.99.3 | k141_624_24 or k141_663_29 | -
3-hydroxyacyl-CoA dehydrogenase (3-oxodecanoyl-CoA) | (S)-3-Hydroxydecanoyl-CoA + NAD+ → 3-Oxodecanoyl-CoA + H+ + NADH | cytosol | 1.1.1.211, 1.1.1.35 | k141_466_160 or k141_647_5 or k141_687_39 | -
Acyl-CoA dehydrogenase (hexanoyl-CoA) | FAD + Hexanoyl-CoA (n-C6:0CoA) ⇌ FADH2 + Trans-Hex-2-enoyl-CoA | cytosol | 1.3.99.3 | k141_624_24 or k141_663_29 | -
3-hydroxyacyl-CoA dehydratase (3-hydroxyhexanoyl-CoA) | (S)-3-Hydroxyhexanoyl-CoA ⇌ H2O + Trans-Hex-2-enoyl-CoA | cytosol | 4.2.1.17, 4.2.1.74 | k141_466_160 or k141_558_74 or k141_624_21 or k141_647_5 or k141_815_7 or k141_815_8 or k141_815_9 | -
3-hydroxyacyl-CoA dehydrogenase (3-oxooctanoyl-CoA) | 3-Oxooctanoyl-CoA + H+ + NADH ⇌ (S)-3-Hydroxyoctanoyl-CoA + NAD+ | cytosol | 1.1.1.211, 1.1.1.35 | k141_466_160 or k141_647_5 or k141_815_7 | -
3-hydroxyacyl-CoA dehydrogenase (3-oxooctanoyl-CoA) | (S)-3-Hydroxyoctanoyl-CoA + NAD+ → 3-Oxooctanoyl-CoA + H+ + NADH | cytosol | 1.1.1.211, 1.1.1.35 | k141_466_160 or k141_647_5 or k141_687_39 | -
Acyl-CoA dehydrogenase (butanoyl-CoA) | Butanoyl-CoA + FAD → Crotonoyl-CoA + FADH2 | cytosol | 1.3.3.6, 1.3.8.1, 1.3.8.7, 1.3.99.-, 1.3.99.3 | k141_624_24 or k141_663_29 | -
3-hydroxyacyl-CoA dehydrogenase (3-oxohexanoyl-CoA) | 3-Oxohexanoyl-CoA + H+ + NADH ⇌ (S)-3-Hydroxyhexanoyl-CoA + NAD+ | cytosol | 1.1.1.211, 1.1.1.35 | k141_466_160 or k141_647_5 or k141_815_7 | -
3-hydroxyacyl-CoA dehydrogenase (3-oxohexanoyl-CoA) | (S)-3-Hydroxyhexanoyl-CoA + NAD+ → 3-Oxohexanoyl-CoA + H+ + NADH | cytosol | 1.1.1.211, 1.1.1.35 | k141_466_160 or k141_647_5 or k141_687_39 | -
3-hydroxyacyl-CoA dehydrogenase (acetoacetyl-CoA) | (S)-3-Hydroxybutanoyl-CoA + NAD+ → Acetoacetyl-CoA + H+ + NADH | cytosol | 1.1.1.35 | k141_466_160 or k141_647_5 or k141_687_39 or k141_815_7 | -
3-ketoacyl-CoA thiolase | Acetoacetyl-CoA + CoA → 2 Acetyl-CoA | cytosol | 2.3.1.9 | k141_466_161 or k141_466_47 or k141_647_6 | -
3-hydroxyacyl-CoA dehydrogenase (3-oxooctadecanoyl-CoA), peroxisomal | 3-Oxooctadecanoyl-CoA + H+ + NADH ⇌ (S)-3-Hydroxyoctadecanoyl-CoA + NAD+ | cytosol | 1.1.1.35 | k141_466_160 or k141_647_5 or k141_815_7 | -
3-hydroxyacyl-CoA dehydrogenase (3-oxooctadecanoyl-CoA) | (S)-3-Hydroxyoctadecanoyl-CoA + NAD+ → 3-Oxooctadecanoyl-CoA + H+ + NADH | cytosol | 1.1.1.35 | k141_466_160 or k141_647_5 or k141_815_9 | -